One subsystem of AGORA2 Salmonella enterica subsp enterica serovar Enteritidis str 640631, a genome-scale metabolic model of Salmonella enterica subsp enterica serovar Enteritidis str 640631, version 2.01: 13 reactions and 14 genes.

1. adenylsuccinate lyase, EC 4.3.2.2
   N6-(1,2-Dicarboxyethyl)-AMP <=> AMP + Fumarate  (cytosol)
   Genes: (WP_000423759.1 or SEEE0631_RS29940) or (SEEE0631_RS29940 or WP_000423759.1)

2. adenylosuccinate lyase, EC 4.3.2.2
   (S)-2-[5-Amino-1-(5-phospho-D-ribosyl)imidazole-4-carboxamido]succinate <=> 5-Amino-1-(5-Phospho-D-ribosyl)imidazole-4-carboxamide + Fumarate  (cytosol)
   Genes: (SEEE0631_RS29940 or WP_000423759.1) or (WP_000423759.1 or SEEE0631_RS29940)

3. Phosphoribosylaminoimidazolecarboxamide Formyltransferase, EC 2.1.2.3
   10-Formyltetrahydrofolate + 5-Amino-1-(5-Phospho-D-ribosyl)imidazole-4-carboxamide <=> 5-Formamido-1-(5-phospho-D-ribosyl)imidazole-4-carboxamide + 5,6,7,8-Tetrahydrofolate  (cytosol)
   Genes: 887066.3.2936_12.peg

4. IMP Cyclohydrolase, EC 2.1.2.3, 3.5.4.10
   H2O + IMP <=> 5-Formamido-1-(5-phospho-D-ribosyl)imidazole-4-carboxamide  (cytosol)
   Genes: 887066.3.2936_12.peg

5. Glutamine Phosphoribosyldiphosphate Amidotransferase, EC 2.4.2.14
   L-glutamine + H2O + 5-Phospho-alpha-D-ribose 1-diphosphate => L-glutamate + Diphosphate + 5-Phospho-beta-D-ribosylamine  (cytosol)
   Genes: 887066.3.1896.peg

6. phosphoribosylglycinamide synthetase, EC 6.3.4.13
   ATP + Glycine + 5-Phospho-beta-D-ribosylamine => ADP + N1-(5-Phospho-D-ribosyl)glycinamide + H+ + phosphate  (cytosol)
   Genes: 887066.3.2935.peg

7. phosphoribosylglycinamide formyltransferase, irreversible, EC 2.1.2.2
   10-Formyltetrahydrofolate + N1-(5-Phospho-D-ribosyl)glycinamide => N2-Formyl-N1-(5-phospho-D-ribosyl)glycinamide + H+ + 5,6,7,8-Tetrahydrofolate  (cytosol)
   Genes: 887066.3.2396_4.peg or 887066.3.3991_3.peg

8. Phosphoribosylformylglycinamidine Synthase, EC 6.3.5.3
   ATP + N2-Formyl-N1-(5-phospho-D-ribosyl)glycinamide + L-glutamine + H2O => ADP + 2-(Formamido)-N1-(5-phospho-D-ribosyl)acetamidine + L-glutamate + H+ + phosphate  (cytosol)
   Genes: 887066.3.1731_5_6.peg or 887066.3.1731_5_6.peg

9. phosphoribosylaminoimidazole synthase, EC 6.3.3.1
   ATP + 2-(Formamido)-N1-(5-phospho-D-ribosyl)acetamidine => ADP + 5-amino-1-(5-phospho-D-ribosyl)imidazole + 2 H+ + phosphate  (cytosol)
   Genes: 887066.3.3990_8.peg

10. Phosphoribosylaminoimidazole carboxylase, EC 4.1.1.21
   5-amino-1-(5-phospho-D-ribosyl)imidazole + ATP + Bicarbonate => 5-amino-1-(5-phospho-D-ribosyl)imidazole-4-carboxylate + ADP + H+ + phosphate  (cytosol)
   Genes: 887066.3.3525_15.peg

11. phosphoribosylaminoimidazolesuccinocarboxamide synthase, EC 6.3.2.6
   5-amino-1-(5-phospho-D-ribosyl)imidazole-4-carboxylate + L-aspartate + ATP => (S)-2-[5-Amino-1-(5-phospho-D-ribosyl)imidazole-4-carboxamido]succinate + ADP + H+ + phosphate  (cytosol)
   Genes: 887066.3.3975_10.peg

12. GAR transformylase-T, EC 2.1.2.-
   ATP + Formate + N1-(5-Phospho-D-ribosyl)glycinamide => ADP + N2-Formyl-N1-(5-phospho-D-ribosyl)glycinamide + H+ + phosphate  (cytosol)
   Genes: SEEE0631_RS35105 or WP_000173418.1

13. Insosine Kinase, EC 2.7.1.73
   ATP + Inosine => ADP + H+ + IMP  (cytosol)
   Genes: SEEE0631_RS40505

Genes: WP_000423759.1, SEEE0631_RS29940, 887066.3.2936_12.peg, 887066.3.3525_15.peg, 887066.3.2396_4.peg, 887066.3.3991_3.peg, SEEE0631_RS35105, WP_000173418.1, 887066.3.1896.peg, SEEE0631_RS40505, 887066.3.2935.peg, 887066.3.3990_8.peg, 887066.3.3975_10.peg, 887066.3.1731_5_6.peg

Subsystem: Purine synthesis